One subsystem of blankName (saracardoso/Metabolic_Models), a genome-scale metabolic model of Homo sapiens: 29 reactions and 23 genes.

- H+ + NADPH + O2 + pregnenolone → 17alpha-hydroxypregnenolone + H2O + NADP+ in the endoplasmic reticulum. MAR01945 (EC 1.14.99.9), encoded by CYP17A1. Closed in the default model.
- 17alpha-hydroxypregnenolone + NADPH + O2 → acetate + dehydroepiandrosterone + H2O + NADP+ in the endoplasmic reticulum. MAR01960 (EC 1.14.99.-), encoded by CYP17A1 or BCO2. PMID 7578007, 10049998, 7578007, 10049998. Closed in the default model.
- dehydroepiandrosterone + NAD+ → 5-androstene-3,17-dione + H+ + NADH in the endoplasmic reticulum. MAR01968 (EC 1.1.1.145), encoded by HSD3B1 or HSD3B2. Closed in the default model.
- 5-androstene-3,17-dione + H+ + NAD+ → 4-androstene-3,17-dione + NADH in the endoplasmic reticulum. MAR01971 (EC 5.3.3.1), encoded by HSD3B1 or HSD3B2. PMID 2243100, 9536209. Closed in the default model.
- 4-androstene-3,17-dione + H+ + NADPH → NADP+ + testosterone in the endoplasmic reticulum. MAR01974 (EC 1.1.1.62, 1.1.1.64), encoded by HSD17B6 or HSD17B2 or HSD17B1 or HSD17B3 or HSD17B7 or HSD17B12 or AKR1C3 or HSD17B11 or HSD17B8. PMID 10049998. Closed in the default model.
- H+ + NADPH + testosterone → 5-alpha-dihydrotestosterone + NADP+ in the endoplasmic reticulum. MAR01977 (EC 1.3.1.22), encoded by SRD5A3 or SRD5A1 or SRD5A2. PMID 2339109, 1944596, 9208814, 17986282, 9536209. Closed in the default model.
- 4-androstene-3,17-dione + H+ + NADPH → 5alpha-androstane-3,17-dione + NADP+ in the endoplasmic reticulum. MAR02015 (EC 1.3.1.22), encoded by SRD5A3 or SRD5A1 or SRD5A2. Closed in the default model.
- 5alpha-androstane-3,17-dione + H+ + NADH → androsterone + NAD+ in the endoplasmic reticulum. MAR02017 (EC 1.1.1.209, 1.1.1.213, 1.1.1.50), encoded by AKR1C2 or AKR1C1 or AKR1C3 or AKR1C4. Closed in the default model.
- 5alpha-androstane-3,17-dione + H+ + NADPH → androsterone + NADP+ in the endoplasmic reticulum. MAR02019 (EC 1.1.1.209, 1.1.1.213, 1.1.1.50), encoded by AKR1C2 or AKR1C1 or AKR1C3 or AKR1C4. Closed in the default model.
- androsterone sulfate + H2O ⇌ androsterone + H+ + sulfate in the cytosol. MAR02020 (EC 3.1.6.2), encoded by STS. PMID 2969800.
- 5-alpha-dihydrotestosterone + H+ + sulfate → 5alpha-dihydrotestosterone-sulfate + H2O in the cytosol. MAR02025 (EC 3.1.6.2), encoded by STS. PMID 11886493. Closed in the default model.
- H+ + NADPH + O2 + pregnenolone → 17alpha-hydroxypregnenolone + H2O + NADP+ in the cytosol. MAR01944 (EC 1.14.99.9), encoded by CYP17A1. PMID 10406467.
- 17alpha-hydroxypregnenolone + 2 H+ + 2 NADPH + O2 → acetaldehyde + dehydroepiandrosterone + 2 H2O + 2 NADP+ in the cytosol. MAR01958 (EC 4.1.2.30), encoded by CYP17A1. PMID 10406467, 9536209. Closed in the default model.
- dehydroepiandrosterone + NAD+ → 5-androstene-3,17-dione + H+ + NADH in the cytosol. MAR01967 (EC 1.1.1.145), encoded by HSD3B1 or HSD3B2. Closed in the default model.
- 5-androstene-3,17-dione + H+ + NAD+ → 4-androstene-3,17-dione + NADH in the cytosol. MAR01970 (EC 5.3.3.1), encoded by HSD3B1 or HSD3B2. PMID 2243100, 9536209. Closed in the default model.
- 4-androstene-3,17-dione + H+ + NADPH → NADP+ + testosterone in the cytosol. MAR01973 (EC 1.1.1.62, 1.1.1.64), encoded by HSD17B6 or HSD17B2 or HSD17B1 or HSD17B3 or HSD17B7 or HSD17B12 or AKR1C3 or HSD17B11 or HSD17B8. PMID 2197970, 8547185, 8075637, 9536209, 10049998.
- H+ + NADPH + testosterone → 5-alpha-dihydrotestosterone + NADP+ in the cytosol. MAR01976 (EC 1.3.1.22), encoded by SRD5A3 or SRD5A1 or SRD5A2. PMID 2339109, 1944596, 9208814, 17986282, 9536209.
- 5-alpha-dihydrotestosterone + H+ + NADPH ⇌ 5alpha-androstane-3alpha,17beta-diol + NADP+ in the cytosol. MAR01978 (EC 1.1.1.50), encoded by AKR1C4. PMID 11134149, 10487690.
- 4-androstene-3,17-dione + H+ + NADPH ⇌ 5alpha-androstane-3,17-dione + NADP+ in the cytosol. MAR02014 (EC 1.3.1.3, 1.3.99.6), encoded by AKR1D1.
- 5alpha-androstane-3,17-dione + H+ + NADH → androsterone + NAD+ in the cytosol. MAR02016 (EC 1.1.1.209, 1.1.1.213, 1.1.1.50), encoded by AKR1C2 or AKR1C1 or AKR1C3 or AKR1C4.
- 5alpha-androstane-3,17-dione + H+ + NADPH → androsterone + NADP+ in the cytosol. MAR02018 (EC 1.1.1.209, 1.1.1.213, 1.1.1.50), encoded by AKR1C2 or AKR1C1 or AKR1C3 or AKR1C4. Closed in the default model.
- dehydroepiandrosterone + PAPS → dehydroepiandrosterone sulfate + H+ + PAP in the cytosol. MAR01969 (EC 2.8.2.4), encoded by SULT1E1. PMID 7589785, 10049998.
- 17alpha-hydroxypregnenolone + NADPH + O2 → acetate + dehydroepiandrosterone + H2O + NADP+ in the cytosol. MAR01959 (EC 1.14.99.-), encoded by CYP17A1 or BCO2. PMID 7578007, 10049998, 7578007, 10049998.
- 17alpha-hydroxypregnenolone + PAPS → 17alpha-hydroxypregnenolone sulfate + H+ + PAP in the cytosol. MAR01962 (EC 2.8.2.2), encoded by SULT2B1. PMID 1606923, 10049998.
- 17alpha-hydroxypregnenolone sulfate + H2O → 17alpha-hydroxypregnenolone + H+ + sulfate in the cytosol. MAR01963 (EC 3.1.6.2), encoded by STS. PMID 1606923, 10049998. Closed in the default model.
- 17alpha-hydroxypregnenolone + NAD+ → H+ + NADH + pregn-5-ene-3,20-dione-17-ol in the cytosol. MAR01982 (EC 1.1.1.145), encoded by HSD3B1 or HSD3B2. PMID 2243100, 2770297, 1944309, 12832414. Closed in the default model.
- pregn-5-ene-3,20-dione-17-ol → 17alpha-hydroxyprogesterone in the cytosol. MAR01983 (EC 5.3.3.1), encoded by HSD3B1 or HSD3B2. PMID 2243100. Closed in the default model.
- PAPS + pregnenolone → H+ + PAP + pregnenolone sulfate in the cytosol. MAR01952 (EC 2.8.2.2), encoded by SULT2B1.
- H2O + pregnenolone sulfate → H+ + pregnenolone + sulfate in the cytosol. MAR01953 (EC 3.1.6.2), encoded by STS. PMID 10049998, 1606923. Closed in the default model.

Genes: CYP17A1, SULT2B1, STS, BCO2, HSD3B1, HSD3B2, SULT1E1, HSD17B6, HSD17B2, HSD17B1, HSD17B3, HSD17B7, HSD17B12, AKR1C3, HSD17B11, HSD17B8, SRD5A3, SRD5A1, SRD5A2, AKR1C4, AKR1D1, AKR1C2, AKR1C1

Subsystem: Androgen metabolism